Cardiolipin Biosynthesis CL(14:1(9Z)/18:3(9Z,12Z,15Z)/22:0/22:0) (SMP0097605, PW098628)

Organism: Drosophila melanogaster
Category: Metabolite Pathway / Metabolic

Description:
Cardiolipin (CL) is an important component of the inner mitochondrial membrane where it constitutes about 20% of the total lipid composition. It is essential for the optimal function of numerous enzymes that are involved in mitochondrial energy metabolism (Wikipedia). Cardiolipin biosynthesis occurs mainly in the mitochondria, but there also exists an alternative synthesis route for CDP-diacylglycerol that takes place in the endoplasmic reticulum. This second route may supplement this pathway. All membrane-localized enzymes are coloured dark green in the image. First, dihydroxyacetone phosphate (or glycerone phosphate) from glycolysis is used by the cytosolic enzyme glycerol-3-phosphate dehydrogenase [NAD(+)] to synthesize sn-glycerol 3-phosphate. Second, the mitochondrial outer membrane enzyme glycerol-3-phosphate acyltransferase esterifies an acyl-group to the sn-1 position of sn-glycerol 3-phosphate to form 1-acyl-sn-glycerol 3-phosphate (lysophosphatidic acid or LPA). Third, the enzyme 1-acyl-sn-glycerol-3-phosphate acyltransferase converts LPA into phosphatidic acid (PA or 1,2-diacyl-sn-glycerol 3-phosphate) by esterifying an acyl-group to the sn-2 position of the glycerol backbone. PA is then transferred to the inner mitochondrial membrane to continue cardiolipin synthesis. Fourth, magnesium-dependent phosphatidate cytidylyltransferase catalyzes the conversion of PA into CDP-diacylglycerol. Fifth, CDP-diacylglycerol--glycerol-3-phosphate 3-phosphatidyltransferase synthesizes phosphatidylglycerophosphate (PGP). Sixth, phosphatidylglycerophosphatase and protein-tyrosine phosphatase dephosphorylates PGP to form phosphatidylglycerol (PG). Last, cardiolipin synthase catalyzes the synthesis of cardiolipin by transferring a phosphatidyl group from a second CDP-diacylglycerol to PG. It requires a divalent metal cation cofactor.

Reactions and transport:
1. NADH + Dihydroxyacetone phosphate + Hydrogen Ion => NAD + Glycerol 3-phosphate; catalyst: Glycerol-3-phosphate dehydrogenase [NAD(+)], cytoplasmic (Gpdh)
2. Myristoleoyl-CoA + Glycerol 3-phosphate => Coenzyme A + LPA(14:1(9Z)/0:0); catalyst: BcDNA.GH07066 (mino)
3. alpha-Linolenoyl-CoA + LPA(14:1(9Z)/0:0) => Coenzyme A + PA(14:1(9Z)/18:3(9Z,12Z,15Z)); catalyst: 1-acyl-sn-glycerol-3-phosphate acyltransferase (Agpat1)
4. Transport: PA(14:1(9Z)/18:3(9Z,12Z,15Z)) [Mitochondrial Outer Membrane] => PA(14:1(9Z)/18:3(9Z,12Z,15Z)) [Mitochondrial Inner Membrane]
5. Cytidine triphosphate + PA(14:1(9Z)/18:3(9Z,12Z,15Z)) => CDP-DG(14:1(9Z)/18:3(9Z,12Z,15Z)) + Pyrophosphate; catalyst: Phosphatidate cytidylyltransferase (CdsA-RA); EC 2.7.7.41
6. CDP-DG(14:1(9Z)/18:3(9Z,12Z,15Z)) + Glycerol 3-phosphate => Cytidine monophosphate + PGP(14:1(9Z)/18:3(9Z,12Z,15Z)); catalyst: CDP-diacylglycerol--glycerol-3-phosphate 3-phosphatidyltransferase (PL D); EC 2.7.8.5
7. Water + PGP(14:1(9Z)/18:3(9Z,12Z,15Z)) => PG(14:1(9Z)/18:3(9Z,12Z,15Z)) + Phosphate; catalyst: Phosphatidylglycerophosphatase and protein-tyrosine phosphatase 1 (PTPMT1)
8. PG(14:1(9Z)/18:3(9Z,12Z,15Z)) + CDP-DG(22:0/22:0) => Cytidine monophosphate + CL(14:1(9Z)/18:3(9Z,12Z,15Z)/22:0/22:0); catalyst: Probable cardiolipin synthase (CMP-forming) (CLS)

Linked pathways:
Glycolysis via Dihydroxyacetone phosphate

Proteins:
Phosphatidate cytidylyltransferase (CdsA-RA, B6IDT4); BcDNA.GH07066 (mino, Q9Y137); 1-acyl-sn-glycerol-3-phosphate acyltransferase (Agpat1, Q9VYJ4); Glycerol-3-phosphate dehydrogenase [NAD(+)], cytoplasmic (Gpdh, Q9VML0); CDP-diacylglycerol--glycerol-3-phosphate 3-phosphatidyltransferase (PL D, Q9VE36); Phosphatidylglycerophosphatase and protein-tyrosine phosphatase 1 (PTPMT1, Q9VCI6); Probable cardiolipin synthase (CMP-forming) (CLS, Q9VBN4)

Metabolites:
CDP-DG(14:1(9Z)/18:3(9Z,12Z,15Z)); CDP-DG(22:0/22:0); CL(14:1(9Z)/18:3(9Z,12Z,15Z)/22:0/22:0); Coenzyme A; Cytidine monophosphate; Cytidine triphosphate; Dihydroxyacetone phosphate; Glycerol 3-phosphate; Hydrogen Ion; LPA(14:1(9Z)/0:0); Myristoleoyl-CoA; NAD; NADH; PA(14:1(9Z)/18:3(9Z,12Z,15Z)); PG(14:1(9Z)/18:3(9Z,12Z,15Z)); PGP(14:1(9Z)/18:3(9Z,12Z,15Z)); Phosphate; Pyrophosphate; Water; alpha-Linolenoyl-CoA

References:
PMID 21676256, PMID 22409430, PMID 21985965, PMID 10731132, PMID 12537568, PMID 12537572